Nitrogen metabolism in Saccharomyces cerevisiae S288C
Subsystem of Model Exported from COBRA Toolbox (hongzhonglu/yeast_GEM_multi_omics_analysis), a genome-scale metabolic model of Saccharomyces cerevisiae S288C. It holds 6 reactions and 2 genes.

1. bicarbonate formation (r_1664)
   CO2 + H2O <-> bicarbonate + H+  (cytoplasm)

2. bicarbonate formation (r_1665)
   CO2 + H2O <-> bicarbonate + H+  (cytoplasm)

3. bicarbonate formation (r_1667)
   CO2 + H2O <-> bicarbonate + H+  (cytoplasm)
   Genes: NCE103 [YNL036W]

4. bicarbonate formation (r_1668)
   CO2 + H2O <-> bicarbonate + H+  (cytoplasm)

5. nitric oxide, NADH2:oxygen oxidoreductase (r_4254)
   NADH + 2 oxygen + 2 nitric oxide -> H+ + NAD + 2 nitrate  (cytoplasm)
   Genes: YHB1 [YGR234W]
   Note: added after new annotation (PR #142) | MetaNetX ID curated (PR #220) | KEGG ID curated (PR #220)

6. nitric oxide, NADPH2:oxygen oxidoreductase (r_4255)
   NADPH + 2 oxygen + 2 nitric oxide -> H+ + NADP(+) + 2 nitrate  (cytoplasm)
   Genes: YHB1 [YGR234W]
   Note: added after new annotation (PR #142)